Aminoacyl-tRNA biosynthesis - Streptococcus suis GZ1 (serotype 2)
KEGG pathway ssw00970
Organism: Streptococcus suis GZ1 (serotype 2) (Prokaryotes > Bacteria > Bacilli > Streptococcus)
Derived from the reference map by orthology, which does not show that the pathway is active here.
Class: Genetic Information Processing > Translation

[Reactions]
- L-Tyrosine => L-Tyrosyl-tRNA(Tyr). ATP + L-Tyrosine + tRNA(Tyr) <=> AMP + Diphosphate + L-Tyrosyl-tRNA(Tyr) (R02918, EC 6.1.1.1). Catalysed by tyrosyl-tRNA synthetase: SSGZ1_0113.
- L-Alanine => L-Alanyl-tRNA. ATP + L-Alanine + tRNA(Ala) <=> AMP + Diphosphate + L-Alanyl-tRNA (R03038, EC 6.1.1.7). Catalysed by alanyl-tRNA synthetase: SSGZ1_1093, SSGZ1_1094.
- L-Arginine => L-Arginyl-tRNA(Arg). ATP + L-Arginine + tRNA(Arg) <=> AMP + Diphosphate + L-Arginyl-tRNA(Arg) (R03646, EC 6.1.1.19). Catalysed by arginyl-tRNA synthetase: SSGZ1_1931.
- L-Asparagine => L-Asparaginyl-tRNA(Asn). ATP + L-Asparagine + tRNA(Asn) <=> AMP + Diphosphate + L-Asparaginyl-tRNA(Asn) (R03648, EC 6.1.1.22). Catalysed by asparaginyl-tRNA synthetase: SSGZ1_0606.
- L-Asparaginyl-tRNA(Asn) => L-Aspartyl-tRNA(Asn). L-Asparaginyl-tRNA(Asn) + L-Glutamate + Orthophosphate + ADP <=> L-Aspartyl-tRNA(Asn) + L-Glutamine + ATP + H2O (R04212, EC 6.3.5.6). Catalysed by aspartyl-tRNA(Asn)/glutamyl-tRNA(Gln) amidotransferase subunit A: SSGZ1_0322; aspartyl-tRNA(Asn)/glutamyl-tRNA(Gln) amidotransferase subunit B: SSGZ1_0323; aspartyl-tRNA(Asn)/glutamyl-tRNA(Gln) amidotransferase subunit C: SSGZ1_0321.
- L-Cysteine => L-Cysteinyl-tRNA(Cys). ATP + L-Cysteine + tRNA(Cys) <=> AMP + Diphosphate + L-Cysteinyl-tRNA(Cys) (R03650, EC 6.1.1.16). Catalysed by cysteinyl-tRNA synthetase: SSGZ1_1737.
- L-Glutamate => L-Glutamyl-tRNA(Gln). ATP + L-Glutamate + tRNA(Gln) <=> AMP + Diphosphate + L-Glutamyl-tRNA(Gln) (R03651, EC 6.1.1.24). Catalysed by nondiscriminating glutamyl-tRNA synthetase: SSGZ1_1839.
- Glutaminyl-tRNA => L-Glutamyl-tRNA(Gln). Glutaminyl-tRNA + L-Glutamate + Orthophosphate + ADP <=> L-Glutamyl-tRNA(Gln) + L-Glutamine + ATP + H2O (R03905, EC 6.3.5.7). Catalysed by aspartyl-tRNA(Asn)/glutamyl-tRNA(Gln) amidotransferase subunit A: SSGZ1_0322; aspartyl-tRNA(Asn)/glutamyl-tRNA(Gln) amidotransferase subunit B: SSGZ1_0323; aspartyl-tRNA(Asn)/glutamyl-tRNA(Gln) amidotransferase subunit C: SSGZ1_0321.
- Glycine => Glycyl-tRNA(Gly). ATP + Glycine + tRNA(Gly) <=> AMP + Diphosphate + Glycyl-tRNA(Gly) (R03654, EC 6.1.1.14). Catalysed by glycyl-tRNA synthetase alpha chain: SSGZ1_1592; glycyl-tRNA synthetase beta chain: SSGZ1_1591.
- L-Histidine => L-Histidyl-tRNA(His). ATP + L-Histidine + tRNA(His) <=> AMP + Diphosphate + L-Histidyl-tRNA(His) (R03655, EC 6.1.1.21). Catalysed by histidyl-tRNA synthetase: SSGZ1_0254.
- L-Isoleucine => L-Isoleucyl-tRNA(Ile). ATP + L-Isoleucine + tRNA(Ile) <=> AMP + Diphosphate + L-Isoleucyl-tRNA(Ile) (R03656, EC 6.1.1.5). Catalysed by isoleucyl-tRNA synthetase: SSGZ1_0437.
- L-Leucine => L-Leucyl-tRNA. ATP + L-Leucine + tRNA(Leu) <=> AMP + Diphosphate + L-Leucyl-tRNA (R03657, EC 6.1.1.4). Catalysed by leucyl-tRNA synthetase: SSGZ1_1889.
- L-Lysine => L-Lysyl-tRNA. ATP + L-Lysine + tRNA(Lys) <=> AMP + Diphosphate + L-Lysyl-tRNA (R03658, EC 6.1.1.6). Catalysed by lysyl-tRNA synthetase, class II: SSGZ1_0509.
- L-Methionine => L-Methionyl-tRNA. ATP + L-Methionine + tRNA(Met) <=> AMP + Diphosphate + L-Methionyl-tRNA (R03659, EC 6.1.1.10). Catalysed by methionyl-tRNA synthetase: SSGZ1_1103.
- L-Methionyl-tRNA + 10-Formyltetrahydrofolate <=> Tetrahydrofolate + N-Formylmethionyl-tRNA (R03940, EC 2.1.2.9). Catalysed by methionyl-tRNA formyltransferase: SSGZ1_0378.
- L-Phenylalanine => L-Phenylalanyl-tRNA(Phe). ATP + L-Phenylalanine + tRNA(Phe) <=> AMP + Diphosphate + L-Phenylalanyl-tRNA(Phe) (R03660, EC 6.1.1.20). Catalysed by phenylalanyl-tRNA synthetase alpha chain: SSGZ1_1014; phenylalanyl-tRNA synthetase beta chain: SSGZ1_1012.
- L-Proline => L-Prolyl-tRNA(Pro). ATP + L-Proline + tRNA(Pro) <=> AMP + Diphosphate + L-Prolyl-tRNA(Pro) (R03661, EC 6.1.1.15). Catalysed by prolyl-tRNA synthetase: SSGZ1_1775.
- L-Serine => L-Seryl-tRNA(Ser). ATP + L-Serine + tRNA(Ser) <=> AMP + Diphosphate + L-Seryl-tRNA(Ser) (R03662, EC 6.1.1.11). Catalysed by seryl-tRNA synthetase: SSGZ1_1607.
- L-Threonine => L-Threonyl-tRNA(Thr). ATP + L-Threonine + tRNA(Thr) <=> AMP + Diphosphate + L-Threonyl-tRNA(Thr) (R03663, EC 6.1.1.3). Catalysed by threonyl-tRNA synthetase: SSGZ1_1212.
- L-Tryptophan => L-Tryptophanyl-tRNA(Trp). ATP + L-Tryptophan + tRNA(Trp) <=> AMP + Diphosphate + L-Tryptophanyl-tRNA(Trp) (R03664, EC 6.1.1.2). Catalysed by tryptophanyl-tRNA synthetase: SSGZ1_1979.
- L-Valine => L-Valyl-tRNA(Val). ATP + L-Valine + tRNA(Val) <=> AMP + Diphosphate + L-Valyl-tRNA(Val) (R03665, EC 6.1.1.9). Catalysed by valyl-tRNA synthetase: SSGZ1_0409.
- L-Aspartate => L-Aspartyl-tRNA(Asp). tRNA(Asp) + L-Aspartate + ATP <=> L-Aspartyl-tRNA(Asp) + Diphosphate + AMP (R05577, EC 6.1.1.12). Catalysed by aspartyl-tRNA synthetase: SSGZ1_1944.
- L-Glutamate => L-Glutamyl-tRNA(Glu). tRNA(Glu) + L-Glutamate + ATP <=> L-Glutamyl-tRNA(Glu) + Diphosphate + AMP (R05578, EC 6.1.1.24). Catalysed by nondiscriminating glutamyl-tRNA synthetase: SSGZ1_1839.
- L-Serine => L-Seryl-tRNA(Sec). ATP + L-Serine + tRNA(Sec) <=> AMP + Diphosphate + L-Seryl-tRNA(Sec) (R08218, EC 6.1.1.11). Catalysed by seryl-tRNA synthetase: SSGZ1_1607.

[Other genes on the map]
- SSGZ1_tAla001: tRNA-Ala [K14218]
- SSGZ1_tAla002: tRNA-Ala [K14218]
- SSGZ1_tAla004: tRNA-Ala [K14218]
- SSGZ1_tAla003: tRNA-Ala [K14218]
- SSGZ1_tArg001: tRNA-Arg [K14219]
- SSGZ1_tArg004: tRNA-Arg [K14219]
- SSGZ1_tArg002: tRNA-Arg [K14219]
- SSGZ1_tArg003: tRNA-Arg [K14219]
- SSGZ1_tAsn001: tRNA-Asn [K14220]
- SSGZ1_tAsn002: tRNA-Asn [K14220]
- SSGZ1_tAsp001: tRNA-Asp [K14221]
- SSGZ1_tCys001: tRNA-Cys [K14222]
- SSGZ1_tGln001: tRNA-Gln [K14223]
- SSGZ1_tGln002: tRNA-Gln [K14223]
- SSGZ1_tGlu001: tRNA-Glu [K14224]
- SSGZ1_tGlu002: tRNA-Glu [K14224]
- SSGZ1_tGlu004: tRNA-Glu [K14224]
- SSGZ1_tGlu003: tRNA-Glu [K14224]
- SSGZ1_tGly001: tRNA-Gly [K14225]
- SSGZ1_tGly002: tRNA-Gly [K14225]
- SSGZ1_tGly003: tRNA-Gly [K14225]
- SSGZ1_tHis001: tRNA-His [K14226]
- SSGZ1_tIle001: tRNA-Ile [K14227]
- SSGZ1_tIle003: tRNA-Ile [K14227]
- SSGZ1_tIle002: tRNA-Ile [K14227]
- SSGZ1_tLeu001: tRNA-Leu [K14228]
- SSGZ1_tLeu003: tRNA-Leu [K14228]
- SSGZ1_tLeu004: tRNA-Leu [K14228]
- SSGZ1_tLeu005: tRNA-Leu [K14228]
- SSGZ1_tLeu002: tRNA-Leu [K14228]
- SSGZ1_tLys001: tRNA-Lys [K14229]
- SSGZ1_tLys002: tRNA-Lys [K14229]
- SSGZ1_tMet001: tRNA-Met [K14230]
- SSGZ1_tMet002: tRNA-Met [K14230]
- SSGZ1_tPhe001: tRNA-Phe [K14231]
- SSGZ1_tPhe002: tRNA-Phe [K14231]
- SSGZ1_tPro001: tRNA-Pro [K14232]
- SSGZ1_tSer001: tRNA-Ser [K14233]
- SSGZ1_tSer003: tRNA-Ser [K14233]
- SSGZ1_tSer002: tRNA-Ser [K14233]
- SSGZ1_tSer004: tRNA-Ser [K14233]
- SSGZ1_tThr001: tRNA-Thr [K14234]
- SSGZ1_tThr002: tRNA-Thr [K14234]
- SSGZ1_tTrp001: tRNA-Trp [K14235]
- SSGZ1_tTyr001: tRNA-Tyr [K14236]
- SSGZ1_tTyr002: tRNA-Tyr [K14236]
- SSGZ1_tVal001: tRNA-Val [K14237]
- SSGZ1_tVal003: tRNA-Val [K14237]
- SSGZ1_tVal002: tRNA-Val [K14237]
